Peptidoglycan biosynthesis in Companilactobacillus farciminis KCTC 3681 = DSM 20184
Subsystem of Lactobacillus farciminis KCTC 3681 = DSM 20184 (Tjmoutinho/Lactobacillus), a genome-scale metabolic model of Companilactobacillus farciminis KCTC 3681 = DSM 20184. It holds 7 reactions and 5 genes.
The model file names no subsystems; reactions are grouped by the subsystem or pathway that their identifiers have in BiGG, VMH, KEGG or MetaCyc, so a group may be only a fragment of its pathway.

1. UDP-N-acetylmuramoyl-L-alanyl-D-glutamate:L-lysine gamma-ligase (ADP-forming) (rxn02009_c), EC 6.3.2.7
   ATP + L-Lysine + UDP-N-acetylmuramoyl-L-alanyl-D-glutamate <=> ADP + Phosphate + H+ + UDP-N-acetylmuramoyl-L-alanyl-D-glutamyl-L-lysine  (cytosol)
   Genes: 936140_._8_._peg_._2368

2. Undecaprenyl-diphosphate phosphohydrolase (rxn03901_c), EC 3.6.1.27
   H2O + Bactoprenyl diphosphate => Phosphate + 2 H+ + Undecaprenylphosphate  (cytosol)
   Genes: 936140_._8_._peg_._743

3. UDPMurAc(oyl-L-Ala-D-gamma-Glu-L-Lys-D-Ala-D-Ala):undecaprenyl-phosphate phospho-N-acetylmuramoyl-pentapeptide-transferase (rxn03903_c), EC 2.7.8.13
   Undecaprenylphosphate + UDPMurAc(oyl-L-Ala-D-gamma-Glu-L-Lys-D-Ala-D-Ala) <=> UMP + MurAc(oyl-L-Ala-D-gamma-Glu-L-Lys-D-Ala-D-Ala)-diphospho- undecaprenol  (cytosol)
   Genes: 936140_._8_._peg_._1613

4. UDP-N-acetylmuramoyl-L-alanyl-gamma-D-glutamyl-meso-2,6-diaminopimeloyl-D-alanyl-D-alanine:undecaprenyl-phosphate phospho-N-acetylmuramoyl-pentapeptide-transferase (rxn03904_c), EC 2.7.8.13
   Undecaprenylphosphate + UDP-N-acetylmuramoyl-L-alanyl-D-glutamyl-6-carboxy-L-lysyl-D-alanyl- D-alanine <=> UMP + Undecaprenyl-diphospho-N-acetylmuramoyl-L-alanyl-D-glutamyl-meso-2-6-diaminopimeloyl-D-alanyl-D-alanine  (cytosol)
   Genes: 936140_._8_._peg_._1613

5. UDP-N-acetyl-D-glucosamine:undecaprenyl-diphospho-N-acetylmuramoyl-L-alanyl-gamma-D-glutamyl-meso-2,6-diaminopimeloyl-D-alanyl-D-alanine 4-beta-N-acetylglucosaminlytransferase (rxn03408_c), EC 2.4.1.227
   UDP-N-acetylglucosamine + Undecaprenyl-diphospho-N-acetylmuramoyl-L-alanyl-D-glutamyl-meso-2-6-diaminopimeloyl-D-alanyl-D-alanine <=> UDP + Undecaprenyl-diphospho-N-acetylmuramoyl--N-acetylglucosamine-L-ala-D-glu-meso-2-6-diaminopimeloyl-D-ala-D-ala  (cytosol)
   Genes: 936140_._8_._peg_._1611

6. UDP-N-acetyl-D-glucosamine:N-acetyl-alpha-D-muramyl(oyl-L-Ala-gamma-D-Glu-L-Lys-D-Ala-D-Ala)-diphosphoundecaprenol 4-beta-N-acetylglucosaminlytransferase (rxn03933_c), EC 2.4.1.227
   UDP-N-acetylglucosamine + MurAc(oyl-L-Ala-D-gamma-Glu-L-Lys-D-Ala-D-Ala)-diphospho- undecaprenol <=> UDP + Undecaprenyl-diphospho-N-acetylmuramoyl-(N-acetylglucosamine)-L-alanyl-gamma-D-glutamyl-L-lysyl-D-alanyl-D-alanine  (cytosol)
   Genes: 936140_._8_._peg_._1611

7. Undecaprenyl-diphospho-N-acetylmuramoyl-(N-acetylglucosamine)-L-alanyl-gamma-D-glutamyl-L-lysyl-D-alanyl-D-alanine:ammonia ligase (ADP-forming) (rxn03407_c), EC 6.3.5.-
   ATP + NH3 + Undecaprenyl-diphospho-N-acetylmuramoyl-(N-acetylglucosamine)-L-alanyl-gamma-D-glutamyl-L-lysyl-D-alanyl-D-alanine => ADP + Phosphate + H+ + Undecaprenyl-diphospho-N-acetylmuramoyl-(N-acetylglucosamine)-L-alanyl-D-isoglutaminyl-L-lysyl-D-alanyl-D-alanine  (cytosol)
   Genes: 936140_._8_._peg_._921

Genes: 936140_._8_._peg_._1611, 936140_._8_._peg_._1613, 936140_._8_._peg_._2368, 936140_._8_._peg_._921, 936140_._8_._peg_._743